Reactions with no subsystem in an organism or community that the file does not name (part 24 of 26)
Subsystem of ViNE (diCenzo-GC/ViNE_Reconstruction), a genome-scale metabolic model of an organism or community that the file does not name. It holds 4400 reactions and 2880 genes.

- 0.25 NoduleIId_ATP[C] [C] + BacteroidIId_cpd00128 [extracellular space] -> 0.25 NoduleIId_PROTON[C] [C] + 0.25 NoduleIId_Pi[C] [C] + 0.25 NoduleIId_ADP[C] [C] + NoduleIId_ADENINE[C] [C]. EXCT rev MNXM168, no gene assigned.
- 0.25 NoduleIId_ATP[C] [C] + NoduleIId_D-ALANINE[C] [C] -> 0.25 NoduleIId_PROTON[C] [C] + 0.25 NoduleIId_Pi[C] [C] + 0.25 NoduleIId_ADP[C] [C] + BacteroidIId_cpd00117 [extracellular space]. EXCT for MNXM156, no gene assigned.
- 0.25 NoduleIId_ATP[C] [C] + BacteroidIId_cpd00117 [extracellular space] -> 0.25 NoduleIId_PROTON[C] [C] + 0.25 NoduleIId_Pi[C] [C] + 0.25 NoduleIId_ADP[C] [C] + NoduleIId_D-ALANINE[C] [C]. EXCT rev MNXM156, no gene assigned.
- 0.25 NoduleIId_ATP[C] [C] + NoduleIId_GUANINE[C] [C] -> 0.25 NoduleIId_PROTON[C] [C] + 0.25 NoduleIId_Pi[C] [C] + 0.25 NoduleIId_ADP[C] [C] + BacteroidIId_cpd00207 [extracellular space]. EXCT for MNXM259, no gene assigned.
- 0.25 NoduleIId_ATP[C] [C] + BacteroidIId_cpd00207 [extracellular space] -> 0.25 NoduleIId_PROTON[C] [C] + 0.25 NoduleIId_Pi[C] [C] + 0.25 NoduleIId_ADP[C] [C] + NoduleIId_GUANINE[C] [C]. EXCT rev MNXM259, no gene assigned.
- 0.25 NoduleIId_ATP[C] [C] + NoduleIId_GUANOSINE[C] [C] -> 0.25 NoduleIId_PROTON[C] [C] + 0.25 NoduleIId_Pi[C] [C] + 0.25 NoduleIId_ADP[C] [C] + BacteroidIId_cpd00311 [extracellular space]. EXCT for MNXM401, no gene assigned.
- 0.25 NoduleIId_ATP[C] [C] + BacteroidIId_cpd00311 [extracellular space] -> 0.25 NoduleIId_PROTON[C] [C] + 0.25 NoduleIId_Pi[C] [C] + 0.25 NoduleIId_ADP[C] [C] + NoduleIId_GUANOSINE[C] [C]. EXCT rev MNXM401, no gene assigned.
- 0.25 NoduleIId_ATP[C] [C] + NoduleIId_L-CITRULLINE[C] [C] -> 0.25 NoduleIId_PROTON[C] [C] + 0.25 NoduleIId_Pi[C] [C] + 0.25 NoduleIId_ADP[C] [C] + BacteroidIId_cpd00274 [extracellular space]. EXCT for MNXM211, no gene assigned.
- 0.25 NoduleIId_ATP[C] [C] + BacteroidIId_cpd00274 [extracellular space] -> 0.25 NoduleIId_PROTON[C] [C] + 0.25 NoduleIId_Pi[C] [C] + 0.25 NoduleIId_ADP[C] [C] + NoduleIId_L-CITRULLINE[C] [C]. EXCT rev MNXM211, no gene assigned.
- 0.25 NoduleIId_ATP[C] [C] + NoduleIId_UREA[C] [C] -> 0.25 NoduleIId_PROTON[C] [C] + 0.25 NoduleIId_Pi[C] [C] + 0.25 NoduleIId_ADP[C] [C] + BacteroidIId_cpd00073 [extracellular space]. EXCT for MNXM117, no gene assigned.
- 0.25 NoduleIId_ATP[C] [C] + BacteroidIId_cpd00073 [extracellular space] -> 0.25 NoduleIId_PROTON[C] [C] + 0.25 NoduleIId_Pi[C] [C] + 0.25 NoduleIId_ADP[C] [C] + NoduleIId_UREA[C] [C]. EXCT rev MNXM117, no gene assigned.
- 0.25 NoduleIId_ATP[C] [C] + NoduleIId_FORMAMIDE[C] [C] -> 0.25 NoduleIId_PROTON[C] [C] + 0.25 NoduleIId_Pi[C] [C] + 0.25 NoduleIId_ADP[C] [C] + BacteroidIId_cpd00378 [extracellular space]. EXCT for MNXM1231, no gene assigned.
- 0.25 NoduleIId_ATP[C] [C] + BacteroidIId_cpd00378 [extracellular space] -> 0.25 NoduleIId_PROTON[C] [C] + 0.25 NoduleIId_Pi[C] [C] + 0.25 NoduleIId_ADP[C] [C] + NoduleIId_FORMAMIDE[C] [C]. EXCT rev MNXM1231, no gene assigned.
- 0.25 NoduleIId_ATP[C] [C] + NoduleIId_NITRITE[C] [C] -> 0.25 NoduleIId_PROTON[C] [C] + 0.25 NoduleIId_Pi[C] [C] + 0.25 NoduleIId_ADP[C] [C] + BacteroidIId_cpd00075 [extracellular space]. EXCT for MNXM107, no gene assigned.
- 0.25 NoduleIId_ATP[C] [C] + BacteroidIId_cpd00075 [extracellular space] -> 0.25 NoduleIId_PROTON[C] [C] + 0.25 NoduleIId_Pi[C] [C] + 0.25 NoduleIId_ADP[C] [C] + NoduleIId_NITRITE[C] [C]. EXCT rev MNXM107, no gene assigned.
- 0.25 NoduleIId_ATP[C] [C] + NoduleIId_NITRATE[C] [C] -> 0.25 NoduleIId_PROTON[C] [C] + 0.25 NoduleIId_Pi[C] [C] + 0.25 NoduleIId_ADP[C] [C] + BacteroidIId_cpd00209 [extracellular space]. EXCT for MNXM207, no gene assigned.
- 0.25 NoduleIId_ATP[C] [C] + BacteroidIId_cpd00209 [extracellular space] -> 0.25 NoduleIId_PROTON[C] [C] + 0.25 NoduleIId_Pi[C] [C] + 0.25 NoduleIId_ADP[C] [C] + NoduleIId_NITRATE[C] [C]. EXCT rev MNXM207, no gene assigned.
- 0.25 NoduleIId_ATP[C] [C] + NoduleIId_THYMIDINE[C] [C] -> 0.25 NoduleIId_PROTON[C] [C] + 0.25 NoduleIId_Pi[C] [C] + 0.25 NoduleIId_ADP[C] [C] + BacteroidIId_cpd00184 [extracellular space]. EXCT for MNXM420, no gene assigned.
- 0.25 NoduleIId_ATP[C] [C] + BacteroidIId_cpd00184 [extracellular space] -> 0.25 NoduleIId_PROTON[C] [C] + 0.25 NoduleIId_Pi[C] [C] + 0.25 NoduleIId_ADP[C] [C] + NoduleIId_THYMIDINE[C] [C]. EXCT rev MNXM420, no gene assigned.
- 0.25 NoduleIId_ATP[C] [C] + NoduleIId_URACIL[C] [C] -> 0.25 NoduleIId_PROTON[C] [C] + 0.25 NoduleIId_Pi[C] [C] + 0.25 NoduleIId_ADP[C] [C] + BacteroidIId_cpd00092 [extracellular space]. EXCT for MNXM158, no gene assigned.
- 0.25 NoduleIId_ATP[C] [C] + BacteroidIId_cpd00092 [extracellular space] -> 0.25 NoduleIId_PROTON[C] [C] + 0.25 NoduleIId_Pi[C] [C] + 0.25 NoduleIId_ADP[C] [C] + NoduleIId_URACIL[C] [C]. EXCT rev MNXM158, no gene assigned.
- 0.25 NoduleIId_ATP[C] [C] + NoduleIId_URATE[C] [C] -> 0.25 NoduleIId_PROTON[C] [C] + 0.25 NoduleIId_Pi[C] [C] + 0.25 NoduleIId_ADP[C] [C] + BacteroidIId_cpd00300 [extracellular space]. EXCT for MNXM441, no gene assigned.
- 0.25 NoduleIId_ATP[C] [C] + BacteroidIId_cpd00300 [extracellular space] -> 0.25 NoduleIId_PROTON[C] [C] + 0.25 NoduleIId_Pi[C] [C] + 0.25 NoduleIId_ADP[C] [C] + NoduleIId_URATE[C] [C]. EXCT rev MNXM441, no gene assigned.
- 0.25 NoduleIId_ATP[C] [C] + NoduleIId_XANTHINE[C] [C] -> 0.25 NoduleIId_PROTON[C] [C] + 0.25 NoduleIId_Pi[C] [C] + 0.25 NoduleIId_ADP[C] [C] + BacteroidIId_cpd00309 [extracellular space]. EXCT for MNXM174, no gene assigned.
- 0.25 NoduleIId_ATP[C] [C] + BacteroidIId_cpd00309 [extracellular space] -> 0.25 NoduleIId_PROTON[C] [C] + 0.25 NoduleIId_Pi[C] [C] + 0.25 NoduleIId_ADP[C] [C] + NoduleIId_XANTHINE[C] [C]. EXCT rev MNXM174, no gene assigned.
- 0.25 NoduleIId_ATP[C] [C] + NoduleIId_XANTHOSINE[C] [C] -> 0.25 NoduleIId_PROTON[C] [C] + 0.25 NoduleIId_Pi[C] [C] + 0.25 NoduleIId_ADP[C] [C] + BacteroidIId_cpd01217 [extracellular space]. EXCT for MNXM687, no gene assigned.
- 0.25 NoduleIId_ATP[C] [C] + BacteroidIId_cpd01217 [extracellular space] -> 0.25 NoduleIId_PROTON[C] [C] + 0.25 NoduleIId_Pi[C] [C] + 0.25 NoduleIId_ADP[C] [C] + NoduleIId_XANTHOSINE[C] [C]. EXCT rev MNXM687, no gene assigned.
- 0.25 NoduleIId_ATP[C] [C] + NoduleIId_PUTRESCINE[C] [C] -> 0.25 NoduleIId_PROTON[C] [C] + 0.25 NoduleIId_Pi[C] [C] + 0.25 NoduleIId_ADP[C] [C] + BacteroidIId_cpd00118 [extracellular space]. EXCT for MNXM118, no gene assigned.
- 0.25 NoduleIId_ATP[C] [C] + BacteroidIId_cpd00118 [extracellular space] -> 0.25 NoduleIId_PROTON[C] [C] + 0.25 NoduleIId_Pi[C] [C] + 0.25 NoduleIId_ADP[C] [C] + NoduleIId_PUTRESCINE[C] [C]. EXCT rev MNXM118, no gene assigned.
- 0.25 NoduleIId_ATP[C] [C] + NoduleIId_AGMATHINE[C] [C] -> 0.25 NoduleIId_PROTON[C] [C] + 0.25 NoduleIId_Pi[C] [C] + 0.25 NoduleIId_ADP[C] [C] + BacteroidIId_cpd00152 [extracellular space]. EXCT for MNXM328, no gene assigned.
- 0.25 NoduleIId_ATP[C] [C] + BacteroidIId_cpd00152 [extracellular space] -> 0.25 NoduleIId_PROTON[C] [C] + 0.25 NoduleIId_Pi[C] [C] + 0.25 NoduleIId_ADP[C] [C] + NoduleIId_AGMATHINE[C] [C]. EXCT rev MNXM328, no gene assigned.
- NoduleIId_NITROGEN-MOLECULE[C] [C] -> BacteroidIId_cpd00528 [extracellular space]. EXCT for MNXM724, no gene assigned.
- BacteroidIId_cpd00528 [extracellular space] -> NoduleIId_NITROGEN-MOLECULE[C] [C]. EXCT rev MNXM724, no gene assigned.
- 0.25 NoduleIId_ATP[C] [C] + NoduleIId_GLYCEROL-3P[C] [C] -> 0.25 NoduleIId_PROTON[C] [C] + 0.25 NoduleIId_Pi[C] [C] + 0.25 NoduleIId_ADP[C] [C] + BacteroidIId_cpd00080 [extracellular space]. EXCT for MNXM66, no gene assigned.
- 0.25 NoduleIId_ATP[C] [C] + BacteroidIId_cpd00080 [extracellular space] -> 0.25 NoduleIId_PROTON[C] [C] + 0.25 NoduleIId_Pi[C] [C] + 0.25 NoduleIId_ADP[C] [C] + NoduleIId_GLYCEROL-3P[C] [C]. EXCT rev MNXM66, no gene assigned.
- 0.25 NoduleIId_ATP[C] [C] + NoduleIId_GLUCONATE[C] [C] -> 0.25 NoduleIId_PROTON[C] [C] + 0.25 NoduleIId_Pi[C] [C] + 0.25 NoduleIId_ADP[C] [C] + BacteroidIId_cpd00222 [extracellular space]. EXCT for MNXM341, no gene assigned.
- 0.25 NoduleIId_ATP[C] [C] + BacteroidIId_cpd00222 [extracellular space] -> 0.25 NoduleIId_PROTON[C] [C] + 0.25 NoduleIId_Pi[C] [C] + 0.25 NoduleIId_ADP[C] [C] + NoduleIId_GLUCONATE[C] [C]. EXCT rev MNXM341, no gene assigned.
- 0.25 NoduleIId_ATP[C] [C] + NoduleIId_HYPOXANTHINE[C] [C] -> 0.25 NoduleIId_PROTON[C] [C] + 0.25 NoduleIId_Pi[C] [C] + 0.25 NoduleIId_ADP[C] [C] + BacteroidIId_cpd00226 [extracellular space]. EXCT for MNXM213, no gene assigned.
- 0.25 NoduleIId_ATP[C] [C] + BacteroidIId_cpd00226 [extracellular space] -> 0.25 NoduleIId_PROTON[C] [C] + 0.25 NoduleIId_Pi[C] [C] + 0.25 NoduleIId_ADP[C] [C] + NoduleIId_HYPOXANTHINE[C] [C]. EXCT rev MNXM213, no gene assigned.
- 0.25 NoduleIId_ATP[C] [C] + NoduleIId_HOMO-SER[C] [C] -> 0.25 NoduleIId_PROTON[C] [C] + 0.25 NoduleIId_Pi[C] [C] + 0.25 NoduleIId_ADP[C] [C] + BacteroidIId_cpd00227 [extracellular space]. EXCT for MNXM353, no gene assigned.
- 0.25 NoduleIId_ATP[C] [C] + BacteroidIId_cpd00227 [extracellular space] -> 0.25 NoduleIId_PROTON[C] [C] + 0.25 NoduleIId_Pi[C] [C] + 0.25 NoduleIId_ADP[C] [C] + NoduleIId_HOMO-SER[C] [C]. EXCT rev MNXM353, no gene assigned.
- 0.25 NoduleIId_ATP[C] [C] + NoduleIId_SPERMIDINE[C] [C] -> 0.25 NoduleIId_PROTON[C] [C] + 0.25 NoduleIId_Pi[C] [C] + 0.25 NoduleIId_ADP[C] [C] + BacteroidIId_cpd00264 [extracellular space]. EXCT for MNXM124, no gene assigned.
- 0.25 NoduleIId_ATP[C] [C] + BacteroidIId_cpd00264 [extracellular space] -> 0.25 NoduleIId_PROTON[C] [C] + 0.25 NoduleIId_Pi[C] [C] + 0.25 NoduleIId_ADP[C] [C] + NoduleIId_SPERMIDINE[C] [C]. EXCT rev MNXM124, no gene assigned.
- 0.25 NoduleIId_ATP[C] [C] + NoduleIId_CYTOSINE[C] [C] -> 0.25 NoduleIId_PROTON[C] [C] + 0.25 NoduleIId_Pi[C] [C] + 0.25 NoduleIId_ADP[C] [C] + BacteroidIId_cpd00307 [extracellular space]. EXCT for MNXM761, no gene assigned.
- 0.25 NoduleIId_ATP[C] [C] + BacteroidIId_cpd00307 [extracellular space] -> 0.25 NoduleIId_PROTON[C] [C] + 0.25 NoduleIId_Pi[C] [C] + 0.25 NoduleIId_ADP[C] [C] + NoduleIId_CYTOSINE[C] [C]. EXCT rev MNXM761, no gene assigned.
- 0.25 NoduleIId_ATP[C] [C] + NoduleIId_CYTIDINE[C] [C] -> 0.25 NoduleIId_PROTON[C] [C] + 0.25 NoduleIId_Pi[C] [C] + 0.25 NoduleIId_ADP[C] [C] + BacteroidIId_cpd00367 [extracellular space]. EXCT for MNXM338, no gene assigned.
- 0.25 NoduleIId_ATP[C] [C] + BacteroidIId_cpd00367 [extracellular space] -> 0.25 NoduleIId_PROTON[C] [C] + 0.25 NoduleIId_Pi[C] [C] + 0.25 NoduleIId_ADP[C] [C] + NoduleIId_CYTIDINE[C] [C]. EXCT rev MNXM338, no gene assigned.
- 0.25 NoduleIId_ATP[C] [C] + NoduleIId_CD+2[C] [C] -> 0.25 NoduleIId_PROTON[C] [C] + 0.25 NoduleIId_Pi[C] [C] + 0.25 NoduleIId_ADP[C] [C] + BacteroidIId_cpd01012 [extracellular space]. EXCT for MNXM4505, no gene assigned.
- 0.25 NoduleIId_ATP[C] [C] + BacteroidIId_cpd01012 [extracellular space] -> 0.25 NoduleIId_PROTON[C] [C] + 0.25 NoduleIId_Pi[C] [C] + 0.25 NoduleIId_ADP[C] [C] + NoduleIId_CD+2[C] [C]. EXCT rev MNXM4505, no gene assigned.
- 0.25 NoduleIId_ATP[C] [C] + NoduleIId_CPD-3[C] [C] -> 0.25 NoduleIId_PROTON[C] [C] + 0.25 NoduleIId_Pi[C] [C] + 0.25 NoduleIId_ADP[C] [C] + BacteroidIId_cpd11574 [extracellular space]. EXCT for MNXM1026, no gene assigned.
- 0.25 NoduleIId_ATP[C] [C] + BacteroidIId_cpd11574 [extracellular space] -> 0.25 NoduleIId_PROTON[C] [C] + 0.25 NoduleIId_Pi[C] [C] + 0.25 NoduleIId_ADP[C] [C] + NoduleIId_CPD-3[C] [C]. EXCT rev MNXM1026, no gene assigned.
- NoduleIId_HYDROGEN-MOLECULE[C] [C] -> BacteroidIId_cpd11640 [extracellular space]. EXCT for MNXM195, no gene assigned.
- BacteroidIId_cpd11640 [extracellular space] -> NoduleIId_HYDROGEN-MOLECULE[C] [C]. EXCT rev MNXM195, no gene assigned.
- NoduleIIp_MTRU-GLU-GLY <-> NoduleIIp_GLY[C] + NoduleIIp_5-OXOPROLINE[C] in the C. RXNDLN-14, encoded by NoduleIIp_MtrunA17Chr3g0124611.
- NoduleIIp_GLUTATHIONE[C] + NoduleIIp_GLY[C] <-> NoduleIIp_CYS-GLY[C] + NoduleIIp_MTRU-GLU-GLY in the C. Glutamyltransferase, no gene assigned.
- 0.25 NoduleIIp_ATP[C] [C] + NoduleIIp_CYS-GLY[C] [C] -> 0.25 NoduleIIp_PROTON[C] [C] + 0.25 NoduleIIp_Pi[C] [C] + 0.25 NoduleIIp_ADP[C] [C] + BacteroidIIp_cpd01017 [extracellular space]. EXCT for MNXM683, no gene assigned.
- 0.25 NoduleIIp_ATP[C] [C] + BacteroidIIp_cpd01017 [extracellular space] -> 0.25 NoduleIIp_PROTON[C] [C] + 0.25 NoduleIIp_Pi[C] [C] + 0.25 NoduleIIp_ADP[C] [C] + NoduleIIp_CYS-GLY[C] [C]. EXCT rev MNXM683, no gene assigned.
- 0.25 NoduleIIp_ATP[C] [C] + NoduleIIp_GLY[C] [C] -> 0.25 NoduleIIp_PROTON[C] [C] + 0.25 NoduleIIp_Pi[C] [C] + 0.25 NoduleIIp_ADP[C] [C] + BacteroidIIp_cpd00033 [extracellular space]. EXCT for MNXM29, no gene assigned.
- 0.25 NoduleIIp_ATP[C] [C] + BacteroidIIp_cpd00033 [extracellular space] -> 0.25 NoduleIIp_PROTON[C] [C] + 0.25 NoduleIIp_Pi[C] [C] + 0.25 NoduleIIp_ADP[C] [C] + NoduleIIp_GLY[C] [C]. EXCT rev MNXM29, no gene assigned.
- NoduleIIp_WATER[V] + NoduleIIp_GTP[V] -> NoduleIIp_PROTON[V] + NoduleIIp_Pi[V] + NoduleIIp_GDP[V] in the V. heterotrimeric G-protein GTPase, encoded by NoduleIIp_MtrunA17Chr8g0340811.
- NoduleIIp_GDP[V] + NoduleIIp_ATP[V] <-> NoduleIIp_GTP[V] + NoduleIIp_ADP[V] in the V. GDPKIN-RXN, encoded by NoduleIIp_MtrunA17Chr8g0335791.
- 0.25 NoduleIIp_ATP[C] [C] + NoduleIIp_CYS[H] [H] -> 0.25 NoduleIIp_PROTON[C] [C] + 0.25 NoduleIIp_Pi[C] [C] + 0.25 NoduleIIp_ADP[C] [C] + NoduleIIp_CYS[C] [C]. THC CYS_2, no gene assigned.
- 0.25 NoduleIIp_ATP[C] [C] + NoduleIIp_CYS[C] [C] -> 0.25 NoduleIIp_PROTON[C] [C] + 0.25 NoduleIIp_Pi[C] [C] + 0.25 NoduleIIp_ADP[C] [C] + BacteroidIIp_cpd00084 [extracellular space]. EXCT for MNXM55, no gene assigned.
- 0.25 NoduleIIp_ATP[C] [C] + BacteroidIIp_cpd00084 [extracellular space] -> 0.25 NoduleIIp_PROTON[C] [C] + 0.25 NoduleIIp_Pi[C] [C] + 0.25 NoduleIIp_ADP[C] [C] + NoduleIIp_CYS[C] [C]. EXCT rev MNXM55, no gene assigned.
- 0.25 NoduleIIp_ATP[C] [C] + NoduleIIp_DELTA3-ISOPENTENYL-PP[C] [C] -> 0.25 NoduleIIp_PROTON[C] [C] + 0.25 NoduleIIp_Pi[C] [C] + 0.25 NoduleIIp_ADP[C] [C] + NoduleIIp_DELTA3-ISOPENTENYL-PP[H] [H]. THC DELTA3-ISOPENTENYL-PP_1, no gene assigned.
- 0.25 NoduleIIp_ATP[C] [C] + NoduleIIp_GLY[H] [H] -> 0.25 NoduleIIp_PROTON[C] [C] + 0.25 NoduleIIp_Pi[C] [C] + 0.25 NoduleIIp_ADP[C] [C] + NoduleIIp_GLY[C] [C]. THC GLY_2, no gene assigned.
- 0.25 NoduleIIp_ATP[C] [C] + NoduleIIp_NIACINAMIDE[H] [H] -> 0.25 NoduleIIp_PROTON[C] [C] + 0.25 NoduleIIp_Pi[C] [C] + 0.25 NoduleIIp_ADP[C] [C] + NoduleIIp_NIACINAMIDE[C] [C]. THC NIACINAMIDE_1, no gene assigned.
- 0.25 NoduleIIp_ATP[C] [C] + NoduleIIp_PHE[H] [H] -> 0.25 NoduleIIp_PROTON[C] [C] + 0.25 NoduleIIp_Pi[C] [C] + 0.25 NoduleIIp_ADP[C] [C] + NoduleIIp_PHE[C] [C]. THC PHE_2, no gene assigned.
- 0.25 NoduleIIp_ATP[C] [C] + NoduleIIp_PHE[C] [C] -> 0.25 NoduleIIp_PROTON[C] [C] + 0.25 NoduleIIp_Pi[C] [C] + 0.25 NoduleIIp_ADP[C] [C] + BacteroidIIp_cpd00066 [extracellular space]. EXCT for MNXM97, no gene assigned.
- 0.25 NoduleIIp_ATP[C] [C] + BacteroidIIp_cpd00066 [extracellular space] -> 0.25 NoduleIIp_PROTON[C] [C] + 0.25 NoduleIIp_Pi[C] [C] + 0.25 NoduleIIp_ADP[C] [C] + NoduleIIp_PHE[C] [C]. EXCT rev MNXM97, no gene assigned.
- 0.25 NoduleIIp_ATP[C] [C] + NoduleIIp_TYR[H] [H] -> 0.25 NoduleIIp_PROTON[C] [C] + 0.25 NoduleIIp_Pi[C] [C] + 0.25 NoduleIIp_ADP[C] [C] + NoduleIIp_TYR[C] [C]. THC TYR_2, no gene assigned.
- 0.25 NoduleIIp_ATP[C] [C] + NoduleIIp_TYR[C] [C] -> 0.25 NoduleIIp_PROTON[C] [C] + 0.25 NoduleIIp_Pi[C] [C] + 0.25 NoduleIIp_ADP[C] [C] + BacteroidIIp_cpd00069 [extracellular space]. EXCT for MNXM76, no gene assigned.
- 0.25 NoduleIIp_ATP[C] [C] + BacteroidIIp_cpd00069 [extracellular space] -> 0.25 NoduleIIp_PROTON[C] [C] + 0.25 NoduleIIp_Pi[C] [C] + 0.25 NoduleIIp_ADP[C] [C] + NoduleIIp_TYR[C] [C]. EXCT rev MNXM76, no gene assigned.
- 0.25 NoduleIIp_ATP[C] [C] + NoduleIIp_GLN[M] [M] -> 0.25 NoduleIIp_PROTON[C] [C] + 0.25 NoduleIIp_Pi[C] [C] + 0.25 NoduleIIp_ADP[C] [C] + NoduleIIp_GLN[C] [C]. TMC GLN_2, no gene assigned.
- 0.25 NoduleIIp_ATP[C] [C] + NoduleIIp_GLN[C] [C] -> 0.25 NoduleIIp_PROTON[C] [C] + 0.25 NoduleIIp_Pi[C] [C] + 0.25 NoduleIIp_ADP[C] [C] + BacteroidIIp_cpd00053 [extracellular space]. EXCT for MNXM37, no gene assigned.
- 0.25 NoduleIIp_ATP[C] [C] + BacteroidIIp_cpd00053 [extracellular space] -> 0.25 NoduleIIp_PROTON[C] [C] + 0.25 NoduleIIp_Pi[C] [C] + 0.25 NoduleIIp_ADP[C] [C] + NoduleIIp_GLN[C] [C]. EXCT rev MNXM37, no gene assigned.
- 0.25 NoduleIIp_ATP[C] [C] + NoduleIIp_AMMONIA[M] [M] -> 0.25 NoduleIIp_PROTON[C] [C] + 0.25 NoduleIIp_Pi[C] [C] + 0.25 NoduleIIp_ADP[C] [C] + NoduleIIp_AMMONIA[C] [C]. TMC NH3_2, no gene assigned.
- 0.25 NoduleIIp_ATP[C] [C] + NoduleIIp_SER[C] [C] -> 0.25 NoduleIIp_PROTON[C] [C] + 0.25 NoduleIIp_Pi[C] [C] + 0.25 NoduleIIp_ADP[C] [C] + NoduleIIp_SER[M] [M]. TMC SER_1, no gene assigned.
- BacteroidIIp_cpdProFM -> BacteroidIIp_cpd02012 + BacteroidIIp_cpd11463 in the cytosol. Protein N-formylmethionine cleavage, encoded by BacteroidIIp_smb21002.
- BacteroidIIp_cpdVLCFA + BacteroidIIp_cpd03586 -> BacteroidIIp_cpd11493 + BacteroidIIp_cpdLipidA in the cytosol. VLFCA transferase, encoded by BacteroidIIp_smc04268.
- BacteroidIIp_cpd00144 <-> BacteroidIIp_cpd00472 in the cytosol. UDP-glucuronate 4-epimerase, encoded by BacteroidIIp_smc02640.
- BacteroidIIp_cpd00443 + BacteroidIIp_cpd02920 -> BacteroidIIp_cpd00012 + BacteroidIIp_cpd00683 in the cytosol. Dihydropteroate synthase, encoded by BacteroidIIp_smc00462.
- 0.25 NoduleIIp_ATP[C] [C] + NoduleIIp_MN+2[C] [C] -> 0.25 NoduleIIp_PROTON[C] [C] + 0.25 NoduleIIp_Pi[C] [C] + 0.25 NoduleIIp_ADP[C] [C] + BacteroidIIp_cpd00030 [extracellular space]. EXCT for MNXM2255, no gene assigned.
- 0.25 NoduleIIp_ATP[C] [C] + BacteroidIIp_cpd00030 [extracellular space] -> 0.25 NoduleIIp_PROTON[C] [C] + 0.25 NoduleIIp_Pi[C] [C] + 0.25 NoduleIIp_ADP[C] [C] + NoduleIIp_MN+2[C] [C]. EXCT rev MNXM2255, no gene assigned.
- 0.25 NoduleIIp_ATP[C] [C] + NoduleIIp_ZN+2[C] [C] -> 0.25 NoduleIIp_PROTON[C] [C] + 0.25 NoduleIIp_Pi[C] [C] + 0.25 NoduleIIp_ADP[C] [C] + BacteroidIIp_cpd00034 [extracellular space]. EXCT for MNXM149, no gene assigned.
- 0.25 NoduleIIp_ATP[C] [C] + BacteroidIIp_cpd00034 [extracellular space] -> 0.25 NoduleIIp_PROTON[C] [C] + 0.25 NoduleIIp_Pi[C] [C] + 0.25 NoduleIIp_ADP[C] [C] + NoduleIIp_ZN+2[C] [C]. EXCT rev MNXM149, no gene assigned.
- 0.25 NoduleIIp_ATP[C] [C] + NoduleIIp_K+[C] [C] -> 0.25 NoduleIIp_PROTON[C] [C] + 0.25 NoduleIIp_Pi[C] [C] + 0.25 NoduleIIp_ADP[C] [C] + BacteroidIIp_cpd00205 [extracellular space]. EXCT for MNXM95, no gene assigned.
- 0.25 NoduleIIp_ATP[C] [C] + BacteroidIIp_cpd00205 [extracellular space] -> 0.25 NoduleIIp_PROTON[C] [C] + 0.25 NoduleIIp_Pi[C] [C] + 0.25 NoduleIIp_ADP[C] [C] + NoduleIIp_K+[C] [C]. EXCT rev MNXM95, no gene assigned.
- 0.25 NoduleIIp_ATP[C] [C] + NoduleIIp_NA+[C] [C] -> 0.25 NoduleIIp_PROTON[C] [C] + 0.25 NoduleIIp_Pi[C] [C] + 0.25 NoduleIIp_ADP[C] [C] + BacteroidIIp_cpd00971 [extracellular space]. EXCT for MNXM27, no gene assigned.
- 0.25 NoduleIIp_ATP[C] [C] + BacteroidIIp_cpd00971 [extracellular space] -> 0.25 NoduleIIp_PROTON[C] [C] + 0.25 NoduleIIp_Pi[C] [C] + 0.25 NoduleIIp_ADP[C] [C] + NoduleIIp_NA+[C] [C]. EXCT rev MNXM27, no gene assigned.
- 0.25 NoduleIIp_ATP[C] [C] + NoduleIIp_BIOTIN[C] [C] -> 0.25 NoduleIIp_PROTON[C] [C] + 0.25 NoduleIIp_Pi[C] [C] + 0.25 NoduleIIp_ADP[C] [C] + BacteroidIIp_cpd00104 [extracellular space]. EXCT for MNXM304, no gene assigned.
- 0.25 NoduleIIp_ATP[C] [C] + BacteroidIIp_cpd00104 [extracellular space] -> 0.25 NoduleIIp_PROTON[C] [C] + 0.25 NoduleIIp_Pi[C] [C] + 0.25 NoduleIIp_ADP[C] [C] + NoduleIIp_BIOTIN[C] [C]. EXCT rev MNXM304, no gene assigned.
- 0.25 NoduleIIp_ATP[C] [C] + NoduleIIp_RIBITOL[C] [C] -> 0.25 NoduleIIp_PROTON[C] [C] + 0.25 NoduleIIp_Pi[C] [C] + 0.25 NoduleIIp_ADP[C] [C] + BacteroidIIp_cpd00366 [extracellular space]. EXCT for MNXM1820, no gene assigned.
- 0.25 NoduleIIp_ATP[C] [C] + BacteroidIIp_cpd00366 [extracellular space] -> 0.25 NoduleIIp_PROTON[C] [C] + 0.25 NoduleIIp_Pi[C] [C] + 0.25 NoduleIIp_ADP[C] [C] + NoduleIIp_RIBITOL[C] [C]. EXCT rev MNXM1820, no gene assigned.
- 0.25 NoduleIIp_ATP[C] [C] + NoduleIIp_CPD-1099[C] [C] -> 0.25 NoduleIIp_PROTON[C] [C] + 0.25 NoduleIIp_Pi[C] [C] + 0.25 NoduleIIp_ADP[C] [C] + BacteroidIIp_cpd00382 [extracellular space]. EXCT for MNXM621, no gene assigned.
- 0.25 NoduleIIp_ATP[C] [C] + BacteroidIIp_cpd00382 [extracellular space] -> 0.25 NoduleIIp_PROTON[C] [C] + 0.25 NoduleIIp_Pi[C] [C] + 0.25 NoduleIIp_ADP[C] [C] + NoduleIIp_CPD-1099[C] [C]. EXCT rev MNXM621, no gene assigned.
- 0.25 NoduleIIp_ATP[C] [C] + NoduleIIp_CPD-170[C] [C] -> 0.25 NoduleIIp_PROTON[C] [C] + 0.25 NoduleIIp_Pi[C] [C] + 0.25 NoduleIIp_ADP[C] [C] + BacteroidIIp_cpd01133 [extracellular space]. EXCT for MNXM1503, no gene assigned.
- 0.25 NoduleIIp_ATP[C] [C] + BacteroidIIp_cpd01133 [extracellular space] -> 0.25 NoduleIIp_PROTON[C] [C] + 0.25 NoduleIIp_Pi[C] [C] + 0.25 NoduleIIp_ADP[C] [C] + NoduleIIp_CPD-170[C] [C]. EXCT rev MNXM1503, no gene assigned.
- 0.25 NoduleIIp_ATP[C] [C] + NoduleIIp_ASN[C] [C] -> 0.25 NoduleIIp_PROTON[C] [C] + 0.25 NoduleIIp_Pi[C] [C] + 0.25 NoduleIIp_ADP[C] [C] + BacteroidIIp_cpd00132 [extracellular space]. EXCT for MNXM147, no gene assigned.
- 0.25 NoduleIIp_ATP[C] [C] + BacteroidIIp_cpd00132 [extracellular space] -> 0.25 NoduleIIp_PROTON[C] [C] + 0.25 NoduleIIp_Pi[C] [C] + 0.25 NoduleIIp_ADP[C] [C] + NoduleIIp_ASN[C] [C]. EXCT rev MNXM147, no gene assigned.
- 0.25 NoduleIIp_ATP[C] [C] + NoduleIIp_HYDROQUINONE-O-BETA-D-GLUCOPYRANOSIDE[C] [C] -> 0.25 NoduleIIp_PROTON[C] [C] + 0.25 NoduleIIp_Pi[C] [C] + 0.25 NoduleIIp_ADP[C] [C] + BacteroidIIp_cpd03696 [extracellular space]. EXCT for MNXM2683, no gene assigned.
- 0.25 NoduleIIp_ATP[C] [C] + BacteroidIIp_cpd03696 [extracellular space] -> 0.25 NoduleIIp_PROTON[C] [C] + 0.25 NoduleIIp_Pi[C] [C] + 0.25 NoduleIIp_ADP[C] [C] + NoduleIIp_HYDROQUINONE-O-BETA-D-GLUCOPYRANOSIDE[C] [C]. EXCT rev MNXM2683, no gene assigned.
- 0.25 NoduleIIp_ATP[C] [C] + NoduleIIp_N-ACETYL-D-GLUCOSAMINE[C] [C] -> 0.25 NoduleIIp_PROTON[C] [C] + 0.25 NoduleIIp_Pi[C] [C] + 0.25 NoduleIIp_ADP[C] [C] + BacteroidIIp_cpd00122 [extracellular space]. EXCT for MNXM2138, no gene assigned.
- 0.25 NoduleIIp_ATP[C] [C] + BacteroidIIp_cpd00122 [extracellular space] -> 0.25 NoduleIIp_PROTON[C] [C] + 0.25 NoduleIIp_Pi[C] [C] + 0.25 NoduleIIp_ADP[C] [C] + NoduleIIp_N-ACETYL-D-GLUCOSAMINE[C] [C]. EXCT rev MNXM2138, no gene assigned.
- 0.25 NoduleIIp_ATP[C] [C] + NoduleIIp_GLYCEROL[C] [C] -> 0.25 NoduleIIp_PROTON[C] [C] + 0.25 NoduleIIp_Pi[C] [C] + 0.25 NoduleIIp_ADP[C] [C] + BacteroidIIp_cpd00100 [extracellular space]. EXCT for MNXM89612, no gene assigned.
- 0.25 NoduleIIp_ATP[C] [C] + BacteroidIIp_cpd00100 [extracellular space] -> 0.25 NoduleIIp_PROTON[C] [C] + 0.25 NoduleIIp_Pi[C] [C] + 0.25 NoduleIIp_ADP[C] [C] + NoduleIIp_GLYCEROL[C] [C]. EXCT rev MNXM89612, no gene assigned.
- 0.25 NoduleIIp_ATP[C] [C] + NoduleIIp_TREHALOSE[C] [C] -> 0.25 NoduleIIp_PROTON[C] [C] + 0.25 NoduleIIp_Pi[C] [C] + 0.25 NoduleIIp_ADP[C] [C] + BacteroidIIp_cpd00794 [extracellular space]. EXCT for MNXM198, no gene assigned.
- 0.25 NoduleIIp_ATP[C] [C] + BacteroidIIp_cpd00794 [extracellular space] -> 0.25 NoduleIIp_PROTON[C] [C] + 0.25 NoduleIIp_Pi[C] [C] + 0.25 NoduleIIp_ADP[C] [C] + NoduleIIp_TREHALOSE[C] [C]. EXCT rev MNXM198, no gene assigned.
- 0.25 NoduleIIp_ATP[C] [C] + NoduleIIp_MALTOSE[C] [C] -> 0.25 NoduleIIp_PROTON[C] [C] + 0.25 NoduleIIp_Pi[C] [C] + 0.25 NoduleIIp_ADP[C] [C] + BacteroidIIp_cpd00179 [extracellular space]. EXCT for MNXM165, no gene assigned.
- 0.25 NoduleIIp_ATP[C] [C] + BacteroidIIp_cpd00179 [extracellular space] -> 0.25 NoduleIIp_PROTON[C] [C] + 0.25 NoduleIIp_Pi[C] [C] + 0.25 NoduleIIp_ADP[C] [C] + NoduleIIp_MALTOSE[C] [C]. EXCT rev MNXM165, no gene assigned.
- 0.25 NoduleIIp_ATP[C] [C] + NoduleIIp_MALTOTRIOSE[C] [C] -> 0.25 NoduleIIp_PROTON[C] [C] + 0.25 NoduleIIp_Pi[C] [C] + 0.25 NoduleIIp_ADP[C] [C] + BacteroidIIp_cpd01262 [extracellular space]. EXCT for MNXM468, no gene assigned.
- 0.25 NoduleIIp_ATP[C] [C] + BacteroidIIp_cpd01262 [extracellular space] -> 0.25 NoduleIIp_PROTON[C] [C] + 0.25 NoduleIIp_Pi[C] [C] + 0.25 NoduleIIp_ADP[C] [C] + NoduleIIp_MALTOTRIOSE[C] [C]. EXCT rev MNXM468, no gene assigned.
- 0.25 NoduleIIp_ATP[C] [C] + NoduleIIp_XYLOSE[C] [C] -> 0.25 NoduleIIp_PROTON[C] [C] + 0.25 NoduleIIp_Pi[C] [C] + 0.25 NoduleIIp_ADP[C] [C] + BacteroidIIp_cpd00154 [extracellular space]. EXCT for MNXM146363, no gene assigned.
- 0.25 NoduleIIp_ATP[C] [C] + BacteroidIIp_cpd00154 [extracellular space] -> 0.25 NoduleIIp_PROTON[C] [C] + 0.25 NoduleIIp_Pi[C] [C] + 0.25 NoduleIIp_ADP[C] [C] + NoduleIIp_XYLOSE[C] [C]. EXCT rev MNXM146363, no gene assigned.
- 0.25 NoduleIIp_ATP[C] [C] + NoduleIIp_MYO-INOSITOL[C] [C] -> 0.25 NoduleIIp_PROTON[C] [C] + 0.25 NoduleIIp_Pi[C] [C] + 0.25 NoduleIIp_ADP[C] [C] + BacteroidIIp_cpd00121 [extracellular space]. EXCT for MNXM127, no gene assigned.
- 0.25 NoduleIIp_ATP[C] [C] + BacteroidIIp_cpd00121 [extracellular space] -> 0.25 NoduleIIp_PROTON[C] [C] + 0.25 NoduleIIp_Pi[C] [C] + 0.25 NoduleIIp_ADP[C] [C] + NoduleIIp_MYO-INOSITOL[C] [C]. EXCT rev MNXM127, no gene assigned.
- 0.25 NoduleIIp_ATP[C] [C] + NoduleIIp_MANNITOL[C] [C] -> 0.25 NoduleIIp_PROTON[C] [C] + 0.25 NoduleIIp_Pi[C] [C] + 0.25 NoduleIIp_ADP[C] [C] + BacteroidIIp_cpd00314 [extracellular space]. EXCT for MNXM615, no gene assigned.
- 0.25 NoduleIIp_ATP[C] [C] + BacteroidIIp_cpd00314 [extracellular space] -> 0.25 NoduleIIp_PROTON[C] [C] + 0.25 NoduleIIp_Pi[C] [C] + 0.25 NoduleIIp_ADP[C] [C] + NoduleIIp_MANNITOL[C] [C]. EXCT rev MNXM615, no gene assigned.
- 0.25 NoduleIIp_ATP[C] [C] + NoduleIIp_ADENOSINE[C] [C] -> 0.25 NoduleIIp_PROTON[C] [C] + 0.25 NoduleIIp_Pi[C] [C] + 0.25 NoduleIIp_ADP[C] [C] + BacteroidIIp_cpd00182 [extracellular space]. EXCT for MNXM212, no gene assigned.
- 0.25 NoduleIIp_ATP[C] [C] + BacteroidIIp_cpd00182 [extracellular space] -> 0.25 NoduleIIp_PROTON[C] [C] + 0.25 NoduleIIp_Pi[C] [C] + 0.25 NoduleIIp_ADP[C] [C] + NoduleIIp_ADENOSINE[C] [C]. EXCT rev MNXM212, no gene assigned.
- 0.25 NoduleIIp_ATP[C] [C] + NoduleIIp_INOSINE[C] [C] -> 0.25 NoduleIIp_PROTON[C] [C] + 0.25 NoduleIIp_Pi[C] [C] + 0.25 NoduleIIp_ADP[C] [C] + BacteroidIIp_cpd00246 [extracellular space]. EXCT for MNXM334, no gene assigned.
- 0.25 NoduleIIp_ATP[C] [C] + BacteroidIIp_cpd00246 [extracellular space] -> 0.25 NoduleIIp_PROTON[C] [C] + 0.25 NoduleIIp_Pi[C] [C] + 0.25 NoduleIIp_ADP[C] [C] + NoduleIIp_INOSINE[C] [C]. EXCT rev MNXM334, no gene assigned.
- 0.25 NoduleIIp_ATP[C] [C] + NoduleIIp_URIDINE[C] [C] -> 0.25 NoduleIIp_PROTON[C] [C] + 0.25 NoduleIIp_Pi[C] [C] + 0.25 NoduleIIp_ADP[C] [C] + BacteroidIIp_cpd00249 [extracellular space]. EXCT for MNXM288, no gene assigned.
- 0.25 NoduleIIp_ATP[C] [C] + BacteroidIIp_cpd00249 [extracellular space] -> 0.25 NoduleIIp_PROTON[C] [C] + 0.25 NoduleIIp_Pi[C] [C] + 0.25 NoduleIIp_ADP[C] [C] + NoduleIIp_URIDINE[C] [C]. EXCT rev MNXM288, no gene assigned.
- 0.25 NoduleIIp_ATP[C] [C] + NoduleIIp_L-FUCOSE [C] -> 0.25 NoduleIIp_PROTON[C] [C] + 0.25 NoduleIIp_Pi[C] [C] + 0.25 NoduleIIp_ADP[C] [C] + BacteroidIIp_cpd00751 [extracellular space]. EXCT for MNXM659, no gene assigned.
- 0.25 NoduleIIp_ATP[C] [C] + BacteroidIIp_cpd00751 [extracellular space] -> 0.25 NoduleIIp_PROTON[C] [C] + 0.25 NoduleIIp_Pi[C] [C] + 0.25 NoduleIIp_ADP[C] [C] + NoduleIIp_L-FUCOSE [C]. EXCT rev MNXM659, no gene assigned.
- 0.25 NoduleIIp_ATP[C] [C] + NoduleIIp_SER[C] [C] -> 0.25 NoduleIIp_PROTON[C] [C] + 0.25 NoduleIIp_Pi[C] [C] + 0.25 NoduleIIp_ADP[C] [C] + BacteroidIIp_cpd00054 [extracellular space]. EXCT for MNXM53, no gene assigned.
- 0.25 NoduleIIp_ATP[C] [C] + BacteroidIIp_cpd00054 [extracellular space] -> 0.25 NoduleIIp_PROTON[C] [C] + 0.25 NoduleIIp_Pi[C] [C] + 0.25 NoduleIIp_ADP[C] [C] + NoduleIIp_SER[C] [C]. EXCT rev MNXM53, no gene assigned.
- 0.25 NoduleIIp_ATP[C] [C] + NoduleIIp_MALONATE[C] [C] -> 0.25 NoduleIIp_PROTON[C] [C] + 0.25 NoduleIIp_Pi[C] [C] + 0.25 NoduleIIp_ADP[C] [C] + BacteroidIIp_cpd00308 [extracellular space]. EXCT for MNXM477, no gene assigned.
- 0.25 NoduleIIp_ATP[C] [C] + BacteroidIIp_cpd00308 [extracellular space] -> 0.25 NoduleIIp_PROTON[C] [C] + 0.25 NoduleIIp_Pi[C] [C] + 0.25 NoduleIIp_ADP[C] [C] + NoduleIIp_MALONATE[C] [C]. EXCT rev MNXM477, no gene assigned.
- 0.25 NoduleIIp_ATP[C] [C] + NoduleIIp_CHOLINE[C] [C] -> 0.25 NoduleIIp_PROTON[C] [C] + 0.25 NoduleIIp_Pi[C] [C] + 0.25 NoduleIIp_ADP[C] [C] + BacteroidIIp_cpd00098 [extracellular space]. EXCT for MNXM90, no gene assigned.
- 0.25 NoduleIIp_ATP[C] [C] + BacteroidIIp_cpd00098 [extracellular space] -> 0.25 NoduleIIp_PROTON[C] [C] + 0.25 NoduleIIp_Pi[C] [C] + 0.25 NoduleIIp_ADP[C] [C] + NoduleIIp_CHOLINE[C] [C]. EXCT rev MNXM90, no gene assigned.
- 0.25 NoduleIIp_ATP[C] [C] + NoduleIIp_BETAINE[C] [C] -> 0.25 NoduleIIp_PROTON[C] [C] + 0.25 NoduleIIp_Pi[C] [C] + 0.25 NoduleIIp_ADP[C] [C] + BacteroidIIp_cpd00540 [extracellular space]. EXCT for MNXM289, no gene assigned.
- 0.25 NoduleIIp_ATP[C] [C] + BacteroidIIp_cpd00540 [extracellular space] -> 0.25 NoduleIIp_PROTON[C] [C] + 0.25 NoduleIIp_Pi[C] [C] + 0.25 NoduleIIp_ADP[C] [C] + NoduleIIp_BETAINE[C] [C]. EXCT rev MNXM289, no gene assigned.
- 0.25 NoduleIIp_ATP[C] [C] + NoduleIIp_ADENINE[C] [C] -> 0.25 NoduleIIp_PROTON[C] [C] + 0.25 NoduleIIp_Pi[C] [C] + 0.25 NoduleIIp_ADP[C] [C] + BacteroidIIp_cpd00128 [extracellular space]. EXCT for MNXM168, no gene assigned.
- 0.25 NoduleIIp_ATP[C] [C] + BacteroidIIp_cpd00128 [extracellular space] -> 0.25 NoduleIIp_PROTON[C] [C] + 0.25 NoduleIIp_Pi[C] [C] + 0.25 NoduleIIp_ADP[C] [C] + NoduleIIp_ADENINE[C] [C]. EXCT rev MNXM168, no gene assigned.
- 0.25 NoduleIIp_ATP[C] [C] + NoduleIIp_D-ALANINE[C] [C] -> 0.25 NoduleIIp_PROTON[C] [C] + 0.25 NoduleIIp_Pi[C] [C] + 0.25 NoduleIIp_ADP[C] [C] + BacteroidIIp_cpd00117 [extracellular space]. EXCT for MNXM156, no gene assigned.
- 0.25 NoduleIIp_ATP[C] [C] + BacteroidIIp_cpd00117 [extracellular space] -> 0.25 NoduleIIp_PROTON[C] [C] + 0.25 NoduleIIp_Pi[C] [C] + 0.25 NoduleIIp_ADP[C] [C] + NoduleIIp_D-ALANINE[C] [C]. EXCT rev MNXM156, no gene assigned.
- 0.25 NoduleIIp_ATP[C] [C] + NoduleIIp_GUANINE[C] [C] -> 0.25 NoduleIIp_PROTON[C] [C] + 0.25 NoduleIIp_Pi[C] [C] + 0.25 NoduleIIp_ADP[C] [C] + BacteroidIIp_cpd00207 [extracellular space]. EXCT for MNXM259, no gene assigned.
- 0.25 NoduleIIp_ATP[C] [C] + BacteroidIIp_cpd00207 [extracellular space] -> 0.25 NoduleIIp_PROTON[C] [C] + 0.25 NoduleIIp_Pi[C] [C] + 0.25 NoduleIIp_ADP[C] [C] + NoduleIIp_GUANINE[C] [C]. EXCT rev MNXM259, no gene assigned.
- 0.25 NoduleIIp_ATP[C] [C] + NoduleIIp_GUANOSINE[C] [C] -> 0.25 NoduleIIp_PROTON[C] [C] + 0.25 NoduleIIp_Pi[C] [C] + 0.25 NoduleIIp_ADP[C] [C] + BacteroidIIp_cpd00311 [extracellular space]. EXCT for MNXM401, no gene assigned.
- 0.25 NoduleIIp_ATP[C] [C] + BacteroidIIp_cpd00311 [extracellular space] -> 0.25 NoduleIIp_PROTON[C] [C] + 0.25 NoduleIIp_Pi[C] [C] + 0.25 NoduleIIp_ADP[C] [C] + NoduleIIp_GUANOSINE[C] [C]. EXCT rev MNXM401, no gene assigned.
- 0.25 NoduleIIp_ATP[C] [C] + NoduleIIp_L-CITRULLINE[C] [C] -> 0.25 NoduleIIp_PROTON[C] [C] + 0.25 NoduleIIp_Pi[C] [C] + 0.25 NoduleIIp_ADP[C] [C] + BacteroidIIp_cpd00274 [extracellular space]. EXCT for MNXM211, no gene assigned.
- 0.25 NoduleIIp_ATP[C] [C] + BacteroidIIp_cpd00274 [extracellular space] -> 0.25 NoduleIIp_PROTON[C] [C] + 0.25 NoduleIIp_Pi[C] [C] + 0.25 NoduleIIp_ADP[C] [C] + NoduleIIp_L-CITRULLINE[C] [C]. EXCT rev MNXM211, no gene assigned.
- 0.25 NoduleIIp_ATP[C] [C] + NoduleIIp_UREA[C] [C] -> 0.25 NoduleIIp_PROTON[C] [C] + 0.25 NoduleIIp_Pi[C] [C] + 0.25 NoduleIIp_ADP[C] [C] + BacteroidIIp_cpd00073 [extracellular space]. EXCT for MNXM117, no gene assigned.
- 0.25 NoduleIIp_ATP[C] [C] + BacteroidIIp_cpd00073 [extracellular space] -> 0.25 NoduleIIp_PROTON[C] [C] + 0.25 NoduleIIp_Pi[C] [C] + 0.25 NoduleIIp_ADP[C] [C] + NoduleIIp_UREA[C] [C]. EXCT rev MNXM117, no gene assigned.
- 0.25 NoduleIIp_ATP[C] [C] + NoduleIIp_FORMAMIDE[C] [C] -> 0.25 NoduleIIp_PROTON[C] [C] + 0.25 NoduleIIp_Pi[C] [C] + 0.25 NoduleIIp_ADP[C] [C] + BacteroidIIp_cpd00378 [extracellular space]. EXCT for MNXM1231, no gene assigned.
- 0.25 NoduleIIp_ATP[C] [C] + BacteroidIIp_cpd00378 [extracellular space] -> 0.25 NoduleIIp_PROTON[C] [C] + 0.25 NoduleIIp_Pi[C] [C] + 0.25 NoduleIIp_ADP[C] [C] + NoduleIIp_FORMAMIDE[C] [C]. EXCT rev MNXM1231, no gene assigned.
- 0.25 NoduleIIp_ATP[C] [C] + NoduleIIp_NITRITE[C] [C] -> 0.25 NoduleIIp_PROTON[C] [C] + 0.25 NoduleIIp_Pi[C] [C] + 0.25 NoduleIIp_ADP[C] [C] + BacteroidIIp_cpd00075 [extracellular space]. EXCT for MNXM107, no gene assigned.
- 0.25 NoduleIIp_ATP[C] [C] + BacteroidIIp_cpd00075 [extracellular space] -> 0.25 NoduleIIp_PROTON[C] [C] + 0.25 NoduleIIp_Pi[C] [C] + 0.25 NoduleIIp_ADP[C] [C] + NoduleIIp_NITRITE[C] [C]. EXCT rev MNXM107, no gene assigned.
- 0.25 NoduleIIp_ATP[C] [C] + NoduleIIp_NITRATE[C] [C] -> 0.25 NoduleIIp_PROTON[C] [C] + 0.25 NoduleIIp_Pi[C] [C] + 0.25 NoduleIIp_ADP[C] [C] + BacteroidIIp_cpd00209 [extracellular space]. EXCT for MNXM207, no gene assigned.
- 0.25 NoduleIIp_ATP[C] [C] + BacteroidIIp_cpd00209 [extracellular space] -> 0.25 NoduleIIp_PROTON[C] [C] + 0.25 NoduleIIp_Pi[C] [C] + 0.25 NoduleIIp_ADP[C] [C] + NoduleIIp_NITRATE[C] [C]. EXCT rev MNXM207, no gene assigned.
- 0.25 NoduleIIp_ATP[C] [C] + NoduleIIp_THYMIDINE[C] [C] -> 0.25 NoduleIIp_PROTON[C] [C] + 0.25 NoduleIIp_Pi[C] [C] + 0.25 NoduleIIp_ADP[C] [C] + BacteroidIIp_cpd00184 [extracellular space]. EXCT for MNXM420, no gene assigned.
- 0.25 NoduleIIp_ATP[C] [C] + BacteroidIIp_cpd00184 [extracellular space] -> 0.25 NoduleIIp_PROTON[C] [C] + 0.25 NoduleIIp_Pi[C] [C] + 0.25 NoduleIIp_ADP[C] [C] + NoduleIIp_THYMIDINE[C] [C]. EXCT rev MNXM420, no gene assigned.
- 0.25 NoduleIIp_ATP[C] [C] + NoduleIIp_URACIL[C] [C] -> 0.25 NoduleIIp_PROTON[C] [C] + 0.25 NoduleIIp_Pi[C] [C] + 0.25 NoduleIIp_ADP[C] [C] + BacteroidIIp_cpd00092 [extracellular space]. EXCT for MNXM158, no gene assigned.
- 0.25 NoduleIIp_ATP[C] [C] + BacteroidIIp_cpd00092 [extracellular space] -> 0.25 NoduleIIp_PROTON[C] [C] + 0.25 NoduleIIp_Pi[C] [C] + 0.25 NoduleIIp_ADP[C] [C] + NoduleIIp_URACIL[C] [C]. EXCT rev MNXM158, no gene assigned.
- 0.25 NoduleIIp_ATP[C] [C] + NoduleIIp_URATE[C] [C] -> 0.25 NoduleIIp_PROTON[C] [C] + 0.25 NoduleIIp_Pi[C] [C] + 0.25 NoduleIIp_ADP[C] [C] + BacteroidIIp_cpd00300 [extracellular space]. EXCT for MNXM441, no gene assigned.
- 0.25 NoduleIIp_ATP[C] [C] + BacteroidIIp_cpd00300 [extracellular space] -> 0.25 NoduleIIp_PROTON[C] [C] + 0.25 NoduleIIp_Pi[C] [C] + 0.25 NoduleIIp_ADP[C] [C] + NoduleIIp_URATE[C] [C]. EXCT rev MNXM441, no gene assigned.
- 0.25 NoduleIIp_ATP[C] [C] + NoduleIIp_XANTHINE[C] [C] -> 0.25 NoduleIIp_PROTON[C] [C] + 0.25 NoduleIIp_Pi[C] [C] + 0.25 NoduleIIp_ADP[C] [C] + BacteroidIIp_cpd00309 [extracellular space]. EXCT for MNXM174, no gene assigned.
- 0.25 NoduleIIp_ATP[C] [C] + BacteroidIIp_cpd00309 [extracellular space] -> 0.25 NoduleIIp_PROTON[C] [C] + 0.25 NoduleIIp_Pi[C] [C] + 0.25 NoduleIIp_ADP[C] [C] + NoduleIIp_XANTHINE[C] [C]. EXCT rev MNXM174, no gene assigned.
- 0.25 NoduleIIp_ATP[C] [C] + NoduleIIp_XANTHOSINE[C] [C] -> 0.25 NoduleIIp_PROTON[C] [C] + 0.25 NoduleIIp_Pi[C] [C] + 0.25 NoduleIIp_ADP[C] [C] + BacteroidIIp_cpd01217 [extracellular space]. EXCT for MNXM687, no gene assigned.
- 0.25 NoduleIIp_ATP[C] [C] + BacteroidIIp_cpd01217 [extracellular space] -> 0.25 NoduleIIp_PROTON[C] [C] + 0.25 NoduleIIp_Pi[C] [C] + 0.25 NoduleIIp_ADP[C] [C] + NoduleIIp_XANTHOSINE[C] [C]. EXCT rev MNXM687, no gene assigned.
- 0.25 NoduleIIp_ATP[C] [C] + NoduleIIp_PUTRESCINE[C] [C] -> 0.25 NoduleIIp_PROTON[C] [C] + 0.25 NoduleIIp_Pi[C] [C] + 0.25 NoduleIIp_ADP[C] [C] + BacteroidIIp_cpd00118 [extracellular space]. EXCT for MNXM118, no gene assigned.
- 0.25 NoduleIIp_ATP[C] [C] + BacteroidIIp_cpd00118 [extracellular space] -> 0.25 NoduleIIp_PROTON[C] [C] + 0.25 NoduleIIp_Pi[C] [C] + 0.25 NoduleIIp_ADP[C] [C] + NoduleIIp_PUTRESCINE[C] [C]. EXCT rev MNXM118, no gene assigned.
- 0.25 NoduleIIp_ATP[C] [C] + NoduleIIp_AGMATHINE[C] [C] -> 0.25 NoduleIIp_PROTON[C] [C] + 0.25 NoduleIIp_Pi[C] [C] + 0.25 NoduleIIp_ADP[C] [C] + BacteroidIIp_cpd00152 [extracellular space]. EXCT for MNXM328, no gene assigned.
- 0.25 NoduleIIp_ATP[C] [C] + BacteroidIIp_cpd00152 [extracellular space] -> 0.25 NoduleIIp_PROTON[C] [C] + 0.25 NoduleIIp_Pi[C] [C] + 0.25 NoduleIIp_ADP[C] [C] + NoduleIIp_AGMATHINE[C] [C]. EXCT rev MNXM328, no gene assigned.
- NoduleIIp_NITROGEN-MOLECULE[C] [C] -> BacteroidIIp_cpd00528 [extracellular space]. EXCT for MNXM724, no gene assigned.
- BacteroidIIp_cpd00528 [extracellular space] -> NoduleIIp_NITROGEN-MOLECULE[C] [C]. EXCT rev MNXM724, no gene assigned.
- 0.25 NoduleIIp_ATP[C] [C] + NoduleIIp_GLYCEROL-3P[C] [C] -> 0.25 NoduleIIp_PROTON[C] [C] + 0.25 NoduleIIp_Pi[C] [C] + 0.25 NoduleIIp_ADP[C] [C] + BacteroidIIp_cpd00080 [extracellular space]. EXCT for MNXM66, no gene assigned.
- 0.25 NoduleIIp_ATP[C] [C] + BacteroidIIp_cpd00080 [extracellular space] -> 0.25 NoduleIIp_PROTON[C] [C] + 0.25 NoduleIIp_Pi[C] [C] + 0.25 NoduleIIp_ADP[C] [C] + NoduleIIp_GLYCEROL-3P[C] [C]. EXCT rev MNXM66, no gene assigned.
- 0.25 NoduleIIp_ATP[C] [C] + NoduleIIp_GLUCONATE[C] [C] -> 0.25 NoduleIIp_PROTON[C] [C] + 0.25 NoduleIIp_Pi[C] [C] + 0.25 NoduleIIp_ADP[C] [C] + BacteroidIIp_cpd00222 [extracellular space]. EXCT for MNXM341, no gene assigned.
- 0.25 NoduleIIp_ATP[C] [C] + BacteroidIIp_cpd00222 [extracellular space] -> 0.25 NoduleIIp_PROTON[C] [C] + 0.25 NoduleIIp_Pi[C] [C] + 0.25 NoduleIIp_ADP[C] [C] + NoduleIIp_GLUCONATE[C] [C]. EXCT rev MNXM341, no gene assigned.
- 0.25 NoduleIIp_ATP[C] [C] + NoduleIIp_HYPOXANTHINE[C] [C] -> 0.25 NoduleIIp_PROTON[C] [C] + 0.25 NoduleIIp_Pi[C] [C] + 0.25 NoduleIIp_ADP[C] [C] + BacteroidIIp_cpd00226 [extracellular space]. EXCT for MNXM213, no gene assigned.